Pathway: Peroxisome - Rickettsia conorii subsp. heilongjiangensis
KEGG pathway rhe04146
Organism: Rickettsia conorii subsp. heilongjiangensis (Prokaryotes > Bacteria > Alphaproteobacteria > Rickettsia)
Genes are placed on KEGG's reference pathway by orthology. The organism may not use every step.
Only part of this genome's gene assignments is listed here.
Class: Cellular Processes > Transport and catabolism

Genes
Rh054_02000: isocitrate dehydrogenase [K00031; EC 1.1.1.42]
Rh054_03830: superoxide dismutase [K04564; EC 1.15.1.1]
